Exchange and demand reactions in Latilactobacillus sakei
Subsystem of Lactobacillus sakei strain J18 (Tjmoutinho/Lactobacillus), a genome-scale metabolic model of Latilactobacillus sakei. It holds 92 reactions.

Boundary reactions, extracellular, both ways: L-methionine R-oxide; Pb; L-alanylglycine; ala-L-Thr-L; ala-L-glu-L; Salicin; Cd2+; GLUM; D-Fructose; H2O; L-Glutamate; Na+; Cu2+; H+; L-Arabinose; D-Mannitol; Cys-Gly; GLCN; L-Arginine; Ornithine; Maltose; Nicotinamide ribonucleotide; Glycerol; Gly-Met; Phosphate; L-Methionine; Zn2+; ala-L-asp-L; Sucrose; Dulcose; Gly-Phe; L-Serine; Xylose; D-Methionine; N-Acetyl-D-glucosamine; Butyro-betaine; Gly-Cys; Ursin; XAN; Gly-Gln; Allantoin; Riboflavin; Sorbitol; Galactose; Cytosine; Mg; D-Mannose; Thiamin; L-Lysine; BET; Gly-Tyr; fe3; L-Proline; Mn2+; Co2+; ARSENOBETAINE; L-Methionine S-oxide; Cl-; Hg2+; Ala-Leu; gly-asp-L; D-Glucose; TRHL; D-Ribose; HYXN; crotonobetaine; gly-pro-L; Gly-Leu; BIOT; O2; gly-glu-L; Ala-Gln; Uracil; met-L-ala-L; gly-asn-L; K+; Ala-His; CELB; CO2; L-Isoleucine; L-Tryptophan; meso-2,6-Diaminopimelate; Ca2+; Menaquinone 7; L-Valine; Spermidine; Heme; CoA; ocdca; Folate; Putrescine.
Boundary reactions, cytosol, both ways: Biomass.